neolinustatin bioactivation in an organism or community that the file does not name
Subsystem of filtered-Reactions.tbl (DriesClose/Validation-PaRMMoSaHN), a genome-scale metabolic model of an organism or community that the file does not name. It holds 15 reactions and 2 genes.

1. cellobiose glucohydrolase, EC 3.2.1.21
   H2O + CELB => 2 beta-D-Glucose  (cytosol)
   Genes: OCPOBL_15710 or OCPOBL_19785

2. cellobiose glucohydrolase, EC 3.2.1.21
   H2O + CELB => 2 D-Glucose  (cytosol)
   Genes: OCPOBL_15710 or OCPOBL_19785

3. beta-glucosidase (methyl-alpha-D-glucoside), EC 3.2.1.21
   H2O + alpha-Methyl-D-glucoside <=> D-Glucose + Methanol  (cytosol)
   Genes: OCPOBL_15710 or OCPOBL_19785

4. beta-glucosidase, EC 3.2.1.21
   H2O + beta-Methylglucoside <=> D-Glucose + Methanol  (cytosol)
   Genes: OCPOBL_15710 or OCPOBL_19785

5. beta-D-Glucosyl-2-coumarinate glucohydrolase, EC 3.2.1.21
   H2O + beta-D-Glucosyl-2-coumarinate => D-Glucose + 2-Coumarinate  (cytosol)
   Genes: OCPOBL_15710 or OCPOBL_19785

6. D-Glucoside glucohydrolase, EC 3.2.1.21
   H2O + D-Glucoside => D-Glucose + ROH  (cytosol)
   Genes: OCPOBL_15710 or OCPOBL_19785

7. Cyanoglycoside glucohydrolase, EC 3.2.1.21
   H2O + Cyanoglycoside => D-Glucose + Cyanohydrin  (cytosol)
   Genes: OCPOBL_15710 or OCPOBL_19785
   KEGG R04949; MetaNetX MNXR109242

8. cellobiose glucohydrolase, EC 3.2.1.21
   H2O + beta-Cellobiose => 2 beta-D-Glucose  (cytosol)
   Genes: OCPOBL_15710 or OCPOBL_19785

9. cellobiose glucohydrolase, EC 3.2.1.21
   H2O + alpha-Cellobiose => 2 ALPHA-D-GLUCOSE  (cytosol)
   Genes: OCPOBL_15710 or OCPOBL_19785

10. Cyanoglycoside glucohydrolase, EC 3.2.1.21
   H2O + Cyanoglycoside => beta-D-Glucose + Cyanohydrin  (cytosol)
   Genes: OCPOBL_15710 or OCPOBL_19785

11. Cyanoglycoside glucohydrolase, EC 3.2.1.21
   H2O + Cyanoglycoside => Cyanohydrin + ALPHA-D-GLUCOSE  (cytosol)
   Genes: OCPOBL_15710 or OCPOBL_19785

12. beta-D-Glucosyl-2-coumarinate glucohydrolase, EC 3.2.1.21
   H2O + beta-D-Glucosyl-2-coumarinate => beta-D-Glucose + 2-Coumarinate  (cytosol)
   Genes: OCPOBL_15710 or OCPOBL_19785

13. beta-D-Glucosyl-2-coumarinate glucohydrolase, EC 3.2.1.21
   H2O + beta-D-Glucosyl-2-coumarinate => 2-Coumarinate + ALPHA-D-GLUCOSE  (cytosol)
   Genes: OCPOBL_15710 or OCPOBL_19785

14. 1,4-beta-D-Glucan glucohydrolase, EC 3.2.1.21
   H2O + Cellulose => beta-D-Glucose  (cytosol)
   Genes: OCPOBL_15710 or OCPOBL_19785

15. Extracellular cellulose degradation, EC 3.2.1.21
   499 H2O + Cellulose-e0 => 500 D-Glucose  (extracellular space)
   Genes: OCPOBL_15710 or OCPOBL_19785